A KEGG organism pathway
Organism: Burkholderia mallei 2002734299 (Prokaryotes > Bacteria > Betaproteobacteria > Burkholderia)
The steps and any description are KEGG's general ones. This genome's genes are matched to them by orthology.

[Reactions]
* 1-Hydroxymethylnaphthalene => 1-Naphthaldehyde. 1-Hydroxymethylnaphthalene + NAD+ <=> 1-Naphthaldehyde + NADH + H+ (R06917, EC 1.1.1.1). Catalysed by S-(hydroxymethyl)glutathione dehydrogenase / alcohol dehydrogenase: BM45_642.
* (2-Naphthyl)methanol => 2-Naphthaldehyde. (2-Naphthyl)methanol + NAD+ <=> 2-Naphthaldehyde + NADH + H+ (R06927, EC 1.1.1.1). Catalysed by S-(hydroxymethyl)glutathione dehydrogenase / alcohol dehydrogenase: BM45_642.

This pathway is Naphthalene degradation - Burkholderia mallei 2002734299.
KEGG pathway bmab00626
Class: Metabolism > Xenobiotics biodegradation and metabolism
